Metabolic pathways - Sphingomonas sanxanigenens (part 2 of 9)
KEGG pathway ssan01100
Organism: Sphingomonas sanxanigenens (Prokaryotes > Bacteria > Alphaproteobacteria > Sphingomonas)
Derived from the reference map by orthology, which does not show that the pathway is active here.

Valine/isoleucine biosynthesis, pyruvate => valine / 2-oxobutanoate => isoleucine (module M00019, complete in this genome)
(8) (R)-3-Hydroxy-3-methyl-2-oxopentanoate => (R)-2,3-Dihydroxy-3-methylpentanoate. (R)-2,3-Dihydroxy-3-methylpentanoate + NADP+ <=> (R)-3-Hydroxy-3-methyl-2-oxopentanoate + NADPH + H+ (R05068, EC 1.1.1.86). Catalysed by ketol-acid reductoisomerase: NX02_05565.
(9) (R)-2,3-Dihydroxy-3-methylpentanoate <=> (S)-3-Methyl-2-oxopentanoic acid. (R)-2,3-Dihydroxy-3-methylpentanoate <=> (S)-3-Methyl-2-oxopentanoic acid + H2O (R05070, EC 4.2.1.9). Catalysed by dihydroxy-acid dehydratase: NX02_26195.
(10) (S)-3-Methyl-2-oxopentanoic acid <=> L-Isoleucine. L-Isoleucine + 2-Oxoglutarate <=> (S)-3-Methyl-2-oxopentanoic acid + L-Glutamate (R02199, EC 2.6.1.42). Catalysed by branched-chain amino acid aminotransferase: NX02_01165, NX02_08455.

De novo purine biosynthesis, PRPP + glutamine => IMP (module M00048, complete in this genome)
(1) 5-Phospho-alpha-D-ribose 1-diphosphate + L-Glutamine <=> 5-Phosphoribosylamine. 5-Phosphoribosylamine + Diphosphate + L-Glutamate <=> L-Glutamine + 5-Phospho-alpha-D-ribose 1-diphosphate + H2O (R01072, EC 2.4.2.14). Catalysed by amidophosphoribosyltransferase: NX02_10635.
(2) 5-Phosphoribosylamine <=> 5'-Phosphoribosylglycinamide. ATP + 5-Phosphoribosylamine + Glycine <=> ADP + Orthophosphate + 5'-Phosphoribosylglycinamide (R04144, EC 6.3.4.13). Catalysed by phosphoribosylamine---glycine ligase: NX02_26365.
(3) 5'-Phosphoribosylglycinamide <=> 5'-Phosphoribosyl-N-formylglycinamide. 10-Formyltetrahydrofolate + 5'-Phosphoribosylglycinamide <=> Tetrahydrofolate + 5'-Phosphoribosyl-N-formylglycinamide (R04325, EC 2.1.2.2). Catalysed by phosphoribosylglycinamide formyltransferase 1: NX02_14290.
(4) 5'-Phosphoribosyl-N-formylglycinamide <=> 2-(Formamido)-N1-(5'-phosphoribosyl)acetamidine. ATP + 5'-Phosphoribosyl-N-formylglycinamide + L-Glutamine + H2O <=> ADP + Orthophosphate + 2-(Formamido)-N1-(5'-phosphoribosyl)acetamidine + L-Glutamate (R04463, EC 6.3.5.3). Catalysed by phosphoribosylformylglycinamidine synthase subunit PurS: NX02_14560; phosphoribosylformylglycinamidine synthase subunit PurQ / glutaminase: NX02_14565; phosphoribosylformylglycinamidine synthase subunit PurL: NX02_00330.
(5) 2-(Formamido)-N1-(5'-phosphoribosyl)acetamidine <=> Aminoimidazole ribotide. ATP + 2-(Formamido)-N1-(5'-phosphoribosyl)acetamidine <=> ADP + Orthophosphate + Aminoimidazole ribotide (R04208, EC 6.3.3.1). Catalysed by phosphoribosylformylglycinamidine cyclo-ligase: NX02_14285.
(6) Aminoimidazole ribotide <=> 5-Carboxyamino-1-(5-phospho-D-ribosyl)imidazole. ATP + Aminoimidazole ribotide + HCO3- <=> ADP + Orthophosphate + 5-Carboxyamino-1-(5-phospho-D-ribosyl)imidazole (R07404, EC 6.3.4.18). Catalysed by 5-(carboxyamino)imidazole ribonucleotide synthase: NX02_23685.
(7) 5-Carboxyamino-1-(5-phospho-D-ribosyl)imidazole <=> 1-(5-Phospho-D-ribosyl)-5-amino-4-imidazolecarboxylate (R07405, EC 5.4.99.18). Catalysed by 5-(carboxyamino)imidazole ribonucleotide mutase: purE (NX02_23680).
(8) 1-(5-Phospho-D-ribosyl)-5-amino-4-imidazolecarboxylate <=> 1-(5'-Phosphoribosyl)-5-amino-4-(N-succinocarboxamide)-imidazole. ATP + 1-(5-Phospho-D-ribosyl)-5-amino-4-imidazolecarboxylate + L-Aspartate <=> ADP + Orthophosphate + 1-(5'-Phosphoribosyl)-5-amino-4-(N-succinocarboxamide)-imidazole (R04591, EC 6.3.2.6). Catalysed by phosphoribosylaminoimidazole-succinocarboxamide synthase: NX02_27535.
(9) 1-(5'-Phosphoribosyl)-5-amino-4-(N-succinocarboxamide)-imidazole <=> 1-(5'-Phosphoribosyl)-5-amino-4-imidazolecarboxamide. 1-(5'-Phosphoribosyl)-5-amino-4-(N-succinocarboxamide)-imidazole <=> Fumarate + 1-(5'-Phosphoribosyl)-5-amino-4-imidazolecarboxamide (R04559, EC 4.3.2.2). Catalysed by adenylosuccinate lyase: NX02_00275.
(10) 1-(5'-Phosphoribosyl)-5-amino-4-imidazolecarboxamide <=> 1-(5'-Phosphoribosyl)-5-formamido-4-imidazolecarboxamide. 10-Formyltetrahydrofolate + 1-(5'-Phosphoribosyl)-5-amino-4-imidazolecarboxamide <=> Tetrahydrofolate + 1-(5'-Phosphoribosyl)-5-formamido-4-imidazolecarboxamide (R04560, EC 2.1.2.3). Catalysed by phosphoribosylaminoimidazolecarboxamide formyltransferase / IMP cyclohydrolase: NX02_25855.
(11) 1-(5'-Phosphoribosyl)-5-formamido-4-imidazolecarboxamide <=> IMP. IMP + H2O <=> 1-(5'-Phosphoribosyl)-5-formamido-4-imidazolecarboxamide (R01127, EC 3.5.4.10). Catalysed by phosphoribosylaminoimidazolecarboxamide formyltransferase / IMP cyclohydrolase: NX02_25855.

Histidine biosynthesis, PRPP => histidine (module M00026, complete in this genome)
(1) 5-Phospho-alpha-D-ribose 1-diphosphate <=> 1-(5-Phospho-D-ribosyl)-ATP. 1-(5-Phospho-D-ribosyl)-ATP + Diphosphate <=> ATP + 5-Phospho-alpha-D-ribose 1-diphosphate (R01071, EC 2.4.2.17). Catalysed by ATP phosphoribosyltransferase: hisG (NX02_27910); ATP phosphoribosyltransferase regulatory subunit: NX02_27510.
(2) 1-(5-Phospho-D-ribosyl)-ATP <=> Phosphoribosyl-AMP. 1-(5-Phospho-D-ribosyl)-ATP + H2O <=> Phosphoribosyl-AMP + Diphosphate (R04035, EC 3.6.1.31). Catalysed by phosphoribosyl-ATP pyrophosphohydrolase: NX02_27945.
(3) Phosphoribosyl-AMP <=> 5-(5-Phospho-D-ribosylaminoformimino)-1-(5-phosphoribosyl)-imidazole-4-carboxamide. Phosphoribosyl-AMP + H2O <=> 5-(5-Phospho-D-ribosylaminoformimino)-1-(5-phosphoribosyl)-imidazole-4-carboxamide (R04037, EC 3.5.4.19). Catalysed by phosphoribosyl-AMP cyclohydrolase: NX02_10640.
(4) 5-(5-Phospho-D-ribosylaminoformimino)-1-(5-phosphoribosyl)-imidazole-4-carboxamide <=> N-(5'-Phospho-D-1'-ribulosylformimino)-5-amino-1-(5''-phospho-D-ribosyl)-4-imidazolecarboxamide (R04640, EC 5.3.1.16). Catalysed by phosphoribosylformimino-5-aminoimidazole carboxamide ribotide isomerase: NX02_27955.
(5) N-(5'-Phospho-D-1'-ribulosylformimino)-5-amino-1-(5''-phospho-D-ribosyl)-4-imidazolecarboxamide <=> D-erythro-1-(Imidazol-4-yl)glycerol 3-phosphate. N-(5'-Phospho-D-1'-ribulosylformimino)-5-amino-1-(5''-phospho-D-ribosyl)-4-imidazolecarboxamide + L-Glutamine <=> D-erythro-1-(Imidazol-4-yl)glycerol 3-phosphate + 1-(5'-Phosphoribosyl)-5-amino-4-imidazolecarboxamide + L-Glutamate (R04558, EC 4.3.2.10). Catalysed by imidazole glycerol-phosphate synthase subunit HisF: NX02_27950; imidazole glycerol-phosphate synthase subunit HisH: NX02_27960.
(6) D-erythro-1-(Imidazol-4-yl)glycerol 3-phosphate <=> 3-(Imidazol-4-yl)-2-oxopropyl phosphate. D-erythro-1-(Imidazol-4-yl)glycerol 3-phosphate <=> 3-(Imidazol-4-yl)-2-oxopropyl phosphate + H2O (R03457, EC 4.2.1.19). Catalysed by imidazoleglycerol-phosphate dehydratase: NX02_27965.
(7) 3-(Imidazol-4-yl)-2-oxopropyl phosphate <=> L-Histidinol phosphate. L-Histidinol phosphate + 2-Oxoglutarate <=> 3-(Imidazol-4-yl)-2-oxopropyl phosphate + L-Glutamate (R03243, EC 2.6.1.9). Catalysed by histidinol-phosphate aminotransferase: NX02_07515, NX02_28540.
(8) L-Histidinol phosphate <=> L-Histidinol. L-Histidinol phosphate + H2O <=> L-Histidinol + Orthophosphate (R03013, EC 3.1.3.15). Catalysed by histidinol-phosphatase: NX02_23200.
(9) L-Histidinol <=> L-Histidinal. L-Histidinol + NAD+ <=> L-Histidinal + NADH + H+ (R03012, EC 1.1.1.23). Catalysed by histidinol dehydrogenase: NX02_27905.
(10) L-Histidinal <=> L-Histidine. L-Histidinal + H2O + NAD+ <=> L-Histidine + NADH + H+ (R01163, EC 1.1.1.23). Catalysed by histidinol dehydrogenase: NX02_27905.

Gluconeogenesis, oxaloacetate => fructose-6P (module M00003, complete in this genome)
(1) Oxaloacetate <=> Phosphoenolpyruvate. GTP + Oxaloacetate <=> GDP + Phosphoenolpyruvate + CO2 (R00431, EC 4.1.1.32). Catalysed by phosphoenolpyruvate carboxykinase (GTP): NX02_07665. Alternatively: ITP + Oxaloacetate <=> IDP + Phosphoenolpyruvate + CO2 (R00726, EC 4.1.1.32). Catalysed by phosphoenolpyruvate carboxykinase (GTP): NX02_07665. Alternatively: ATP + Oxaloacetate <=> ADP + Phosphoenolpyruvate + CO2 (R00341, EC 4.1.1.49). Catalysed by phosphoenolpyruvate carboxykinase (ATP): NX02_12430.
(2) Phosphoenolpyruvate <=> 2-Phospho-D-glycerate. 2-Phospho-D-glycerate <=> Phosphoenolpyruvate + H2O (R00658, EC 4.2.1.11). Catalysed by enolase 1/2/3: eno (NX02_15390).
(3) 2-Phospho-D-glycerate <=> 3-Phospho-D-glycerate (R01518, EC 5.4.2.11). Catalysed by 2,3-bisphosphoglycerate-dependent phosphoglycerate mutase: gpmA (NX02_28340).
(4) 3-Phospho-D-glycerate <=> 3-Phospho-D-glyceroyl phosphate. ATP + 3-Phospho-D-glycerate <=> ADP + 3-Phospho-D-glyceroyl phosphate (R01512, EC 2.7.2.3). Catalysed by phosphoglycerate kinase: pgk (NX02_24050).
(5) 3-Phospho-D-glyceroyl phosphate <=> D-Glyceraldehyde 3-phosphate. D-Glyceraldehyde 3-phosphate + Orthophosphate + NAD+ <=> 3-Phospho-D-glyceroyl phosphate + NADH + H+ (R01061, EC 1.2.1.12). Catalysed by glyceraldehyde 3-phosphate dehydrogenase (phosphorylating): gapA (NX02_24040).
(6) D-Glyceraldehyde 3-phosphate <=> Glycerone phosphate (R01015, EC 5.3.1.1). Catalysed by triosephosphate isomerase (TIM): NX02_17755.
(7) Glycerone phosphate + D-Glyceraldehyde 3-phosphate <=> D-Fructose 1,6-bisphosphate. D-Fructose 1,6-bisphosphate <=> Glycerone phosphate + D-Glyceraldehyde 3-phosphate (R01068, EC 4.1.2.13). Catalysed by fructose-bisphosphate aldolase, class I: NX02_23850.
(8) D-Fructose 1,6-bisphosphate <=> D-Fructose 6-phosphate. D-Fructose 1,6-bisphosphate + H2O <=> D-Fructose 6-phosphate + Orthophosphate (R00762, EC 3.1.3.11). Catalysed by fructose-1,6-bisphosphatase II / sedoheptulose-1,7-bisphosphatase: glpX (NX02_28295).

Glycolysis (Embden-Meyerhof pathway), glucose => pyruvate (module M00001, complete in this genome)
(1) alpha-D-Glucose <=> alpha-D-Glucose 6-phosphate. ATP + alpha-D-Glucose <=> ADP + alpha-D-Glucose 6-phosphate (R01786, EC 2.7.1.2). Catalysed by glucokinase: NX02_03280.
(2) alpha-D-Glucose 6-phosphate <=> D-Fructose 6-phosphate. Reaction R13199 (NX02_13330, NX02_p0185, NX02_p1100), as in step 9 of module M00004.
(3) D-Fructose 6-phosphate <=> D-Fructose 1,6-bisphosphate. ATP + D-Fructose 6-phosphate <=> ADP + D-Fructose 1,6-bisphosphate (R00756, EC 2.7.1.11). Catalysed by 6-phosphofructokinase 2: NX02_01925, NX02_09460.
(4) D-Fructose 1,6-bisphosphate <=> Glycerone phosphate + D-Glyceraldehyde 3-phosphate. Reaction R01068 (NX02_23850), as in step 7 of module M00003.
(5) Glycerone phosphate <=> D-Glyceraldehyde 3-phosphate. Reaction R01015 (NX02_17755), as in step 6 of module M00003.
(6) D-Glyceraldehyde 3-phosphate <=> 3-Phospho-D-glyceroyl phosphate. Reaction R01061 (gapA), as in step 5 of module M00003.
(7) 3-Phospho-D-glyceroyl phosphate <=> 3-Phospho-D-glycerate. Reaction R01512 (pgk), as in step 4 of module M00003.
(8) 3-Phospho-D-glycerate <=> 2-Phospho-D-glycerate. Reaction R01518 (gpmA), as in step 3 of module M00003.
(9) 2-Phospho-D-glycerate <=> Phosphoenolpyruvate. Reaction R00658 (eno), as in step 2 of module M00003.
(10) Phosphoenolpyruvate <=> Pyruvate. ATP + Pyruvate <=> ADP + Phosphoenolpyruvate (R00200, EC 2.7.1.40). Catalysed by pyruvate kinase: NX02_29095.

Lysine biosynthesis, succinyl-DAP pathway, aspartate => lysine (module M00016, complete in this genome)
(1) L-Aspartate <=> 4-Phospho-L-aspartate. ATP + L-Aspartate <=> ADP + 4-Phospho-L-aspartate (R00480, EC 2.7.2.4). Catalysed by aspartate kinase: NX02_21165.
(2) 4-Phospho-L-aspartate <=> L-Aspartate 4-semialdehyde. L-Aspartate 4-semialdehyde + Orthophosphate + NADP+ <=> 4-Phospho-L-aspartate + NADPH + H+ (R02291, EC 1.2.1.11). Catalysed by aspartate-semialdehyde dehydrogenase: NX02_12995.
(3) L-Aspartate 4-semialdehyde <=> (2S,4S)-4-Hydroxy-2,3,4,5-tetrahydrodipicolinate. L-Aspartate 4-semialdehyde + Pyruvate <=> (2S,4S)-4-Hydroxy-2,3,4,5-tetrahydrodipicolinate + H2O (R10147, EC 4.3.3.7). Catalysed by 4-hydroxy-tetrahydrodipicolinate synthase: NX02_06840, NX02_16025, NX02_18230.
(4) (2S,4S)-4-Hydroxy-2,3,4,5-tetrahydrodipicolinate <=> 2,3,4,5-Tetrahydrodipicolinate. 2,3,4,5-Tetrahydrodipicolinate + NAD+ + H2O <=> (2S,4S)-4-Hydroxy-2,3,4,5-tetrahydrodipicolinate + NADH + H+ (R04198, EC 1.17.1.8). Catalysed by 4-hydroxy-tetrahydrodipicolinate reductase: NX02_14500. Alternatively: 2,3,4,5-Tetrahydrodipicolinate + NADP+ + H2O <=> (2S,4S)-4-Hydroxy-2,3,4,5-tetrahydrodipicolinate + NADPH + H+ (R04199, EC 1.17.1.8). Catalysed by 4-hydroxy-tetrahydrodipicolinate reductase: NX02_14500.
(5) 2,3,4,5-Tetrahydrodipicolinate <=> N-Succinyl-2-L-amino-6-oxoheptanedioate. Succinyl-CoA + 2,3,4,5-Tetrahydrodipicolinate + H2O <=> CoA + N-Succinyl-2-L-amino-6-oxoheptanedioate (R04365, EC 2.3.1.117). Catalysed by 2,3,4,5-tetrahydropyridine-2,6-dicarboxylate N-succinyltransferase: NX02_27305.
(6) N-Succinyl-2-L-amino-6-oxoheptanedioate <=> N-Succinyl-LL-2,6-diaminoheptanedioate. N-Succinyl-LL-2,6-diaminoheptanedioate + 2-Oxoglutarate <=> N-Succinyl-2-L-amino-6-oxoheptanedioate + L-Glutamate (R04475, EC 2.6.1.17). Catalysed by acetylornithine/N-succinyldiaminopimelate aminotransferase: NX02_16155; N-succinyldiaminopimelate aminotransferase: NX02_28330.
(7) N-Succinyl-LL-2,6-diaminoheptanedioate <=> LL-2,6-Diaminoheptanedioate. N-Succinyl-LL-2,6-diaminoheptanedioate + H2O <=> Succinate + LL-2,6-Diaminoheptanedioate (R02734, EC 3.5.1.18). Catalysed by succinyl-diaminopimelate desuccinylase: NX02_12865.
(8) LL-2,6-Diaminoheptanedioate <=> meso-2,6-Diaminoheptanedioate (R02735, EC 5.1.1.7). Catalysed by diaminopimelate epimerase: NX02_13040.
(9) meso-2,6-Diaminoheptanedioate <=> L-Lysine. meso-2,6-Diaminoheptanedioate <=> L-Lysine + CO2 (R00451, EC 4.1.1.20). Catalysed by diaminopimelate decarboxylase: NX02_13295, NX02_16755, NX02_27260.

Deoxyribonucleotide biosynthesis, ADP/GDP/CDP/UDP => dATP/dGTP/dCTP/dUTP (module M00053, complete in this genome)
(1) ADP <=> dADP. dADP + Thioredoxin disulfide + H2O <=> Thioredoxin + ADP (R02017, EC 1.17.4.1). Catalysed by ribonucleoside-diphosphate reductase alpha chain: NX02_28480; ribonucleoside-diphosphate reductase beta chain: NX02_28475.
(2) dADP <=> dATP. ATP + dADP <=> ADP + dATP (R01137, EC 2.7.4.6). Catalysed by nucleoside-diphosphate kinase: NX02_12325.
(3) New starting compound: GDP <=> dGDP. dGDP + Thioredoxin disulfide + H2O <=> GDP + Thioredoxin (R02019, EC 1.17.4.1). Catalysed by ribonucleoside-diphosphate reductase alpha chain: NX02_28480; ribonucleoside-diphosphate reductase beta chain: NX02_28475.
(4) dGDP <=> dGTP. ATP + dGDP <=> ADP + dGTP (R01857, EC 2.7.4.6). Catalysed by nucleoside-diphosphate kinase: NX02_12325.
(5) New starting compound: CDP <=> dCDP. dCDP + Thioredoxin disulfide + H2O <=> Thioredoxin + CDP (R02024, EC 1.17.4.1). Catalysed by ribonucleoside-diphosphate reductase alpha chain: NX02_28480; ribonucleoside-diphosphate reductase beta chain: NX02_28475.
(6) dCDP <=> dCTP. ATP + dCDP <=> ADP + dCTP (R02326, EC 2.7.4.6). Catalysed by nucleoside-diphosphate kinase: NX02_12325.
(7) New starting compound: UDP <=> dUDP. dUDP + Thioredoxin disulfide + H2O <=> Thioredoxin + UDP (R02018, EC 1.17.4.1). Catalysed by ribonucleoside-diphosphate reductase alpha chain: NX02_28480; ribonucleoside-diphosphate reductase beta chain: NX02_28475.
(8) dUDP <=> dUTP. ATP + dUDP <=> ADP + dUTP (R02331, EC 2.7.4.6). Catalysed by nucleoside-diphosphate kinase: NX02_12325.

PreQ1 biosynthesis, GTP => 7-Aminomethyl-7-deazaguanine (module M00988, complete in this genome)
(1) GTP <=> Formamidopyrimidine nucleoside triphosphate. Reaction R00428 (NX02_11645), as in step 1 of module M00126.
(2) Formamidopyrimidine nucleoside triphosphate <=> 2,5-Diaminopyrimidine nucleoside triphosphate. Reaction R05046 (NX02_11645), as in step 2 of module M00126.
(3) 2,5-Diaminopyrimidine nucleoside triphosphate <=> 2,5-Diamino-6-(5'-triphosphoryl-3',4'-trihydroxy-2'-oxopentyl)-amino-4-oxopyrimidine. Reaction R05048 (NX02_11645), as in step 3 of module M00126.
(4) 2,5-Diamino-6-(5'-triphosphoryl-3',4'-trihydroxy-2'-oxopentyl)-amino-4-oxopyrimidine <=> 7,8-Dihydroneopterin 3'-triphosphate. Reaction R04639 (NX02_11645), as in step 4 of module M00126.
(5) 7,8-Dihydroneopterin 3'-triphosphate <=> 6-Carboxy-5,6,7,8-tetrahydropterin. 7,8-Dihydroneopterin 3'-triphosphate + H2O <=> 6-Carboxy-5,6,7,8-tetrahydropterin + Acetaldehyde + Triphosphate (R09959, EC 4.1.2.50). Catalysed by 6-pyruvoyltetrahydropterin/6-carboxytetrahydropterin synthase: NX02_23060.
(6) 6-Carboxy-5,6,7,8-tetrahydropterin <=> 7-Carboxy-7-carbaguanine. 6-Carboxy-5,6,7,8-tetrahydropterin <=> 7-Carboxy-7-carbaguanine + Ammonia (R10002, EC 4.3.99.3). Catalysed by 7-carboxy-7-deazaguanine synthase: NX02_16190.
(7) 7-Carboxy-7-carbaguanine <=> 7-Cyano-7-carbaguanine. 2 ATP + Ammonia + 7-Carboxy-7-carbaguanine <=> 2 AMP + 2 Diphosphate + 7-Cyano-7-carbaguanine (R09978, EC 6.3.4.20). Catalysed by 7-cyano-7-deazaguanine synthase: NX02_16195.
(8) 7-Cyano-7-carbaguanine <=> 7-Aminomethyl-7-carbaguanine. 7-Aminomethyl-7-carbaguanine + 2 NADP+ <=> 7-Cyano-7-carbaguanine + 2 NADPH + 2 H+ (R07605, EC 1.7.1.13). Catalysed by 7-cyano-7-deazaguanine reductase: NX02_14030.

Shikimate pathway, phosphoenolpyruvate + erythrose-4P => chorismate (module M00022, complete in this genome)
(1) Phosphoenolpyruvate + D-Erythrose 4-phosphate <=> 2-Dehydro-3-deoxy-D-arabino-heptonate 7-phosphate. Phosphoenolpyruvate + D-Erythrose 4-phosphate + H2O <=> 2-Dehydro-3-deoxy-D-arabino-heptonate 7-phosphate + Orthophosphate (R01826, EC 2.5.1.54). Catalysed by 3-deoxy-7-phosphoheptulonate synthase: NX02_10975.
(2) 2-Dehydro-3-deoxy-D-arabino-heptonate 7-phosphate <=> 3-Dehydroquinate. 2-Dehydro-3-deoxy-D-arabino-heptonate 7-phosphate <=> 3-Dehydroquinate + Orthophosphate (R03083, EC 4.2.3.4). Catalysed by 3-dehydroquinate synthase: NX02_10800.
(3) 3-Dehydroquinate <=> 3-Dehydroshikimate. 3-Dehydroquinate <=> 3-Dehydroshikimate + H2O (R03084, EC 4.2.1.10). Catalysed by 3-dehydroquinate dehydratase II: NX02_06740.
(4) 3-Dehydroshikimate <=> Shikimate. Shikimate + NADP+ <=> 3-Dehydroshikimate + NADPH + H+ (R02413, EC 1.1.1.25). Catalysed by shikimate dehydrogenase: NX02_17680, NX02_25435.
(5) Shikimate <=> Shikimate 3-phosphate. ATP + Shikimate <=> ADP + Shikimate 3-phosphate (R02412, EC 2.7.1.71). Catalysed by shikimate kinase: NX02_10805.
(6) Shikimate 3-phosphate <=> 5-O-(1-Carboxyvinyl)-3-phosphoshikimate. Phosphoenolpyruvate + Shikimate 3-phosphate <=> Orthophosphate + 5-O-(1-Carboxyvinyl)-3-phosphoshikimate (R03460, EC 2.5.1.19). Catalysed by 3-phosphoshikimate 1-carboxyvinyltransferase: NX02_17885.
(7) 5-O-(1-Carboxyvinyl)-3-phosphoshikimate <=> Chorismate. 5-O-(1-Carboxyvinyl)-3-phosphoshikimate <=> Chorismate + Orthophosphate (R01714, EC 4.2.3.5). Catalysed by chorismate synthase: NX02_27440.

Glyoxylate cycle (module M00012, complete in this genome)
(1) Acetyl-CoA + Oxaloacetate <=> Citrate. Reaction R00351 (gltA), as in step 1 of module M00009.
(2) Citrate <=> cis-Aconitate. Reaction R01325 (NX02_03470, NX02_20195), as in step 2 of module M00009.
(3) cis-Aconitate <=> Isocitrate. Reaction R01900 (NX02_03470, NX02_20195), as in step 2 of module M00009.
(4) Isocitrate <=> Glyoxylate. Isocitrate <=> Succinate + Glyoxylate (R00479, EC 4.1.3.1). Catalysed by isocitrate/methylisocitrate lyase: NX02_24125.
(5) Acetyl-CoA + Glyoxylate <=> (S)-Malate. (S)-Malate + CoA <=> Acetyl-CoA + H2O + Glyoxylate (R00472, EC 2.3.3.9). Catalysed by malate synthase: NX02_15340. Alternatively: L-Malyl-CoA <=> Acetyl-CoA + Glyoxylate (R00473). No gene is listed for this reaction. Then: L-Malyl-CoA + H2O <=> (S)-Malate + CoA (R10612, EC 3.1.2.30). Catalysed by (3S)-malyl-CoA thioesterase: NX02_12375.
(6) (S)-Malate <=> Oxaloacetate. Reaction R00342 (NX02_16545), as in step 10 of module M00009.

NAD biosynthesis, aspartate => quinolinate => NAD (module M00115, complete in this genome)
(1) L-Aspartate <=> Iminoaspartate. L-Aspartate + Oxygen <=> Iminoaspartate + Hydrogen peroxide (R00481, EC 1.4.3.16). Catalysed by L-aspartate oxidase: NX02_22880. Alternatively: L-Aspartate + NAD+ <=> Iminoaspartate + NADH + H+ (R07410, EC 1.4.1.21). Catalysed by aspartate dehydrogenase: NX02_18995. Alternatively: L-Aspartate + NADP+ <=> Iminoaspartate + NADPH + H+ (R07407, EC 1.4.1.21). Catalysed by aspartate dehydrogenase: NX02_18995.
(2) Iminoaspartate <=> Quinolinate. Quinolinate + 2 H2O + Orthophosphate <=> Iminoaspartate + Glycerone phosphate (R04292, EC 2.5.1.72). Catalysed by quinolinate synthase: NX02_05905.
(3) Quinolinate <=> Nicotinate D-ribonucleotide. Nicotinate D-ribonucleotide + Diphosphate + CO2 <=> Quinolinate + 5-Phospho-alpha-D-ribose 1-diphosphate (R03348, EC 2.4.2.19). Catalysed by nicotinate-nucleotide pyrophosphorylase (carboxylating): NX02_16175.
(4) Nicotinate D-ribonucleotide <=> Deamino-NAD+. ATP + Nicotinate D-ribonucleotide <=> Diphosphate + Deamino-NAD+ (R03005, EC 2.7.7.1, 2.7.7.18). Catalysed by nicotinate-nucleotide adenylyltransferase: NX02_25070; bifunctional NMN adenylyltransferase/nudix hydrolase: NX02_26605.
(5) Deamino-NAD+ <=> NAD+. ATP + Deamino-NAD+ + L-Glutamine + H2O <=> AMP + Diphosphate + NAD+ + L-Glutamate (R00257, EC 6.3.5.1). Catalysed by NAD+ synthase (glutamine-hydrolysing): nadE (NX02_14450).

UDP-MurNAc biosynthesis, Fru-6P => UDP-MurNAc (module M00995, complete in this genome)
(1) D-Fructose 6-phosphate <=> D-Glucosamine 6-phosphate. L-Glutamine + D-Fructose 6-phosphate <=> L-Glutamate + D-Glucosamine 6-phosphate (R00768, EC 2.6.1.16). Catalysed by glutamine---fructose-6-phosphate transaminase (isomerizing): NX02_10560.
(2) D-Glucosamine 6-phosphate <=> alpha-D-Glucosamine 1-phosphate. alpha-D-Glucosamine 1-phosphate <=> D-Glucosamine 6-phosphate (R02060, EC 5.4.2.10). Catalysed by phosphoglucosamine mutase: glmM (NX02_16255).
(3) alpha-D-Glucosamine 1-phosphate <=> N-Acetyl-alpha-D-glucosamine 1-phosphate. Acetyl-CoA + alpha-D-Glucosamine 1-phosphate <=> CoA + N-Acetyl-alpha-D-glucosamine 1-phosphate (R05332, EC 2.3.1.157). Catalysed by bifunctional UDP-N-acetylglucosamine pyrophosphorylase / glucosamine-1-phosphate N-acetyltransferase: glmU (NX02_10555).
(4) N-Acetyl-alpha-D-glucosamine 1-phosphate <=> UDP-N-acetyl-alpha-D-glucosamine. UTP + N-Acetyl-alpha-D-glucosamine 1-phosphate <=> Diphosphate + UDP-N-acetyl-alpha-D-glucosamine (R00416, EC 2.7.7.23). Catalysed by bifunctional UDP-N-acetylglucosamine pyrophosphorylase / glucosamine-1-phosphate N-acetyltransferase: glmU.
(5) UDP-N-acetyl-alpha-D-glucosamine <=> UDP-N-acetyl-3-(1-carboxyvinyl)-D-glucosamine. Phosphoenolpyruvate + UDP-N-acetyl-alpha-D-glucosamine <=> UDP-N-acetyl-3-(1-carboxyvinyl)-D-glucosamine + Orthophosphate (R00660, EC 2.5.1.7). Catalysed by UDP-N-acetylglucosamine 1-carboxyvinyltransferase: NX02_28675.
(6) UDP-N-acetyl-3-(1-carboxyvinyl)-D-glucosamine <=> UDP-N-acetylmuramate. UDP-N-acetylmuramate + NAD+ <=> UDP-N-acetyl-3-(1-carboxyvinyl)-D-glucosamine + NADH + H+ (R03191, EC 1.3.1.98). Catalysed by UDP-N-acetylmuramate dehydrogenase: NX02_00750. Alternatively: UDP-N-acetylmuramate + NADP+ <=> UDP-N-acetyl-3-(1-carboxyvinyl)-D-glucosamine + NADPH + H+ (R03192, EC 1.3.1.98). Catalysed by UDP-N-acetylmuramate dehydrogenase: NX02_00750.

Tryptophan biosynthesis, chorismate => tryptophan (module M00023, complete in this genome)
(1) Chorismate <=> Anthranilate. Chorismate + Ammonia <=> Anthranilate + Pyruvate + H2O (R00985, EC 4.1.3.27). Catalysed by anthranilate synthase component I: NX02_17765; anthranilate synthase component II: NX02_27095. Alternatively: Chorismate + L-Glutamine <=> Anthranilate + Pyruvate + L-Glutamate (R00986, EC 4.1.3.27). Catalysed by anthranilate synthase component I: NX02_17765; anthranilate synthase component II: NX02_27095.
(2) Anthranilate <=> N-(5-Phospho-D-ribosyl)anthranilate. N-(5-Phospho-D-ribosyl)anthranilate + Diphosphate <=> Anthranilate + 5-Phospho-alpha-D-ribose 1-diphosphate (R01073, EC 2.4.2.18). Catalysed by anthranilate phosphoribosyltransferase: NX02_27090.
(3) N-(5-Phospho-D-ribosyl)anthranilate <=> 1-(2-Carboxyphenylamino)-1-deoxy-D-ribulose 5-phosphate (R03509, EC 5.3.1.24). Catalysed by phosphoribosylanthranilate isomerase: NX02_11655.
(4) 1-(2-Carboxyphenylamino)-1-deoxy-D-ribulose 5-phosphate <=> Indoleglycerol phosphate. 1-(2-Carboxyphenylamino)-1-deoxy-D-ribulose 5-phosphate <=> Indoleglycerol phosphate + CO2 + H2O (R03508, EC 4.1.1.48). Catalysed by indole-3-glycerol phosphate synthase: NX02_27085.
(5) Indoleglycerol phosphate <=> L-Tryptophan. L-Serine + Indoleglycerol phosphate <=> L-Tryptophan + D-Glyceraldehyde 3-phosphate + H2O (R02722, EC 4.2.1.20). Catalysed by tryptophan synthase alpha chain: trpA (NX02_11665); tryptophan synthase beta chain: NX02_11660.

Ornithine biosynthesis, glutamate => ornithine (module M00028, complete in this genome)
(1) L-Glutamate <=> N-Acetyl-L-glutamate. Acetyl-CoA + L-Glutamate <=> CoA + N-Acetyl-L-glutamate (R00259, EC 2.3.1.1). Catalysed by glutamate N-acetyltransferase / amino-acid N-acetyltransferase: NX02_05770.
(2) N-Acetyl-L-glutamate <=> N-Acetyl-L-glutamate 5-phosphate. ATP + N-Acetyl-L-glutamate <=> ADP + N-Acetyl-L-glutamate 5-phosphate (R02649, EC 2.7.2.8). Catalysed by acetylglutamate kinase: NX02_14685.
(3) N-Acetyl-L-glutamate 5-phosphate <=> N-Acetyl-L-glutamate 5-semialdehyde. N-Acetyl-L-glutamate 5-semialdehyde + Orthophosphate + NADP+ <=> N-Acetyl-L-glutamate 5-phosphate + NADPH + H+ (R03443, EC 1.2.1.38). Catalysed by N-acetyl-gamma-glutamyl-phosphate reductase: NX02_11030.
(4) N-Acetyl-L-glutamate 5-semialdehyde <=> N-Acetylornithine. N-Acetylornithine + 2-Oxoglutarate <=> N-Acetyl-L-glutamate 5-semialdehyde + L-Glutamate (R02283, EC 2.6.1.11). Catalysed by acetylornithine/N-succinyldiaminopimelate aminotransferase: NX02_16155.
(5) N-Acetylornithine <=> L-Ornithine. N-Acetylornithine + H2O <=> Acetate + L-Ornithine (R00669, EC 3.5.1.16). Catalysed by acetylornithine deacetylase: NX02_08625. Alternatively: N-Acetylornithine + L-Glutamate <=> L-Ornithine + N-Acetyl-L-glutamate (R02282, EC 2.3.1.35). Catalysed by glutamate N-acetyltransferase / amino-acid N-acetyltransferase: NX02_05770.

Threonine biosynthesis, aspartate => homoserine => threonine (module M00018, complete in this genome)
(1) L-Aspartate <=> 4-Phospho-L-aspartate. Reaction R00480 (NX02_21165), as in step 1 of module M00016.
(2) 4-Phospho-L-aspartate <=> L-Aspartate 4-semialdehyde. Reaction R02291 (NX02_12995), as in step 2 of module M00016.
(3) L-Aspartate 4-semialdehyde <=> L-Homoserine. L-Homoserine + NAD+ <=> L-Aspartate 4-semialdehyde + NADH + H+ (R01773, EC 1.1.1.3). Catalysed by homoserine dehydrogenase: NX02_28290. Alternatively: L-Homoserine + NADP+ <=> L-Aspartate 4-semialdehyde + NADPH + H+ (R01775, EC 1.1.1.3). Catalysed by homoserine dehydrogenase: NX02_28290.
(4) L-Homoserine <=> O-Phospho-L-homoserine. ATP + L-Homoserine <=> ADP + O-Phospho-L-homoserine (R01771, EC 2.7.1.39). Catalysed by homoserine kinase type II: NX02_04745.
(5) O-Phospho-L-homoserine <=> L-Threonine. O-Phospho-L-homoserine + H2O <=> L-Threonine + Orthophosphate (R01466, EC 4.2.3.1). Catalysed by threonine synthase: NX02_27420.

Lycopene biosynthesis, geranylgeranyl-PP => lycopene (module M00097, complete in this genome)
(1) Geranylgeranyl diphosphate <=> Prephytoene diphosphate. 2 Geranylgeranyl diphosphate <=> Diphosphate + Prephytoene diphosphate (R02065, EC 2.5.1.32). Catalysed by 15-cis-phytoene synthase: NX02_00980, NX02_15360.
(2) Prephytoene diphosphate <=> 15-cis-Phytoene. Prephytoene diphosphate <=> Diphosphate + 15-cis-Phytoene (R04218, EC 2.5.1.32). Catalysed by 15-cis-phytoene synthase: NX02_00980, NX02_15360.
(3) 15-cis-Phytoene <=> 15,9'-dicis-Phytofluene. Reaction R09653. No gene is listed for this step.
(4) 15,9'-dicis-Phytofluene <=> 9,15,9'-tricis-zeta-Carotene. Reaction R09654. No gene is listed for this step.
(5) 9,15,9'-tricis-zeta-Carotene <=> 9,9'-dicis-zeta-Carotene. Reaction R09655. No gene is listed for this step.
(6) 9,9'-dicis-zeta-Carotene <=> 7,9,9'-tricis-Neurosporene. Reaction R09656. No gene is listed for this step.
(7) 7,9,9'-tricis-Neurosporene <=> 7,9,7',9'-tetracis-Lycopene. Reaction R09658. No gene is listed for this step.
(8) 7,9,7',9'-tetracis-Lycopene <=> Lycopene. Reaction R07512. No gene is listed for this step.
(9) From the product of step 2: 15-cis-Phytoene <=> all-trans-Phytofluene. 15-cis-Phytoene + Acceptor <=> all-trans-Phytofluene + Reduced acceptor (R09692, EC 1.3.99.28, 1.3.99.29, 1.3.99.31). Catalysed by phytoene desaturase: NX02_00970, NX02_06030.
(10) all-trans-Phytofluene <=> all-trans-zeta-Carotene. all-trans-Phytofluene + Acceptor <=> all-trans-zeta-Carotene + Reduced acceptor (R04787, EC 1.3.99.28, 1.3.99.29, 1.3.99.31). Catalysed by phytoene desaturase: NX02_00970, NX02_06030.
(11) all-trans-zeta-Carotene <=> all-trans-Neurosporene. all-trans-zeta-Carotene + Reduced acceptor + Oxygen <=> all-trans-Neurosporene + 2 H2O + Acceptor (R04798, EC 1.3.99.26, 1.3.99.28, 1.3.99.31). Catalysed by phytoene desaturase: NX02_00970, NX02_06030.
(12) all-trans-Neurosporene <=> Lycopene. all-trans-Neurosporene + Reduced acceptor + Oxygen <=> Lycopene + Acceptor + 2 H2O (R04800, EC 1.3.99.26, 1.3.99.31). Catalysed by phytoene desaturase: NX02_00970, NX02_06030.

Trehalose biosynthesis, D-glucose-1P => trehalose (module M00565, complete in this genome)
(1) D-Glucose 1-phosphate <=> ADP-glucose. ATP + D-Glucose 1-phosphate <=> Diphosphate + ADP-glucose (R00948, EC 2.7.7.27). Catalysed by glucose-1-phosphate adenylyltransferase: NX02_08350.
(2) ADP-glucose <=> Amylose. ADP-glucose + Amylose <=> ADP + Amylose (R02421, EC 2.4.1.21). Catalysed by starch synthase: NX02_08345.
(3) Amylose <=> Starch (R02110, EC 2.4.1.18). Catalysed by 1,4-alpha-glucan branching enzyme: NX02_08355.
(4) Starch <=> Maltodextrin. Starch + n H2O <=> (n+1) Maltodextrin (R11261, EC 3.2.1.68). Catalysed by isoamylase: NX02_08360.
(5) Maltodextrin <=> 1-alpha-D-[(1->4)-alpha-D-Glucosyl](n-1)-alpha-D-glucopyranoside (R01824, EC 5.4.99.15). Catalysed by (1->4)-alpha-D-glucan 1-alpha-D-glucosylmutase: NX02_08375.
(6) 1-alpha-D-[(1->4)-alpha-D-Glucosyl](n-1)-alpha-D-glucopyranoside <=> alpha,alpha-Trehalose. 1-alpha-D-[(1->4)-alpha-D-Glucosyl](n-1)-alpha-D-glucopyranoside + H2O <=> alpha,alpha-Trehalose + Maltodextrin (R11256, EC 3.2.1.141). Catalysed by maltooligosyltrehalose trehalohydrolase: NX02_08365.

Pyrimidine deoxyribonucleotide biosynthesis, UDP => dTTP (module M00938, complete in this genome)
(1) UDP <=> dUDP. Reaction R02018 (NX02_28480, NX02_28475), as in step 7 of module M00053.
(2) dUDP <=> dUTP. Reaction R02331 (NX02_12325), as in step 8 of module M00053.
(3) dUTP <=> dUMP. dUTP + H2O <=> dUMP + Diphosphate (R02100, EC 3.6.1.23). Catalysed by dUTP diphosphatase: NX02_29740.
(4) dUMP <=> dTMP. dUMP + 5,10-Methylenetetrahydrofolate <=> Dihydrofolate + dTMP (R02101, EC 2.1.1.45). Catalysed by thymidylate synthase: NX02_22425.
(5) dTMP <=> dTDP. ATP + dTMP <=> ADP + dTDP (R02094, EC 2.7.4.9). Catalysed by dTMP kinase: NX02_11745.
(6) dTDP <=> dTTP. ATP + dTDP <=> ADP + dTTP (R02093, EC 2.7.4.6). Catalysed by nucleoside-diphosphate kinase: NX02_12325.
